One subsystem of AGORA 1.03 Enterobacter aerogenes KCTC 2190, a genome-scale metabolic model of Enterobacter aerogenes KCTC 2190: 12 reactions and 13 genes.

- 2-Dehydropantoate <-> 3-methyl-2-oxobutanoate + formaldehyde in the cytosol. 2 dehydropantoate formaldehyde lyase 3 methyl 2 oxobutanoate forming, encoded by g.55.peg.295.
- 3-methyl-2-oxobutanoate + H2O + 5,10-Methylenetetrahydrofolate -> 2-Dehydropantoate + 5,6,7,8-Tetrahydrofolate in the cytosol. 3-methyl-2-oxobutanoate hydroxymethyltransferase (EC 2.1.2.11), encoded by 1028307.3.peg.2294.
- 2-Dehydropantoate + H+ + NADPH <-> NADP+ + (R)-Pantoate in the cytosol. 2 dehydropantoate 2 reductase, encoded by 1028307.3.peg.2513 or 1028307.3.peg.3326.
- beta-alanine + ATP + (R)-Pantoate -> AMP + H+ + (R)-Pantothenate + Diphosphate in the cytosol. pantothenate synthase (EC 6.3.2.1), encoded by 1028307.3.peg.2293.
- ATP + (R)-Pantothenate -> D-4-Phosphopantothenate + ADP + H+ in the cytosol. Pantothenate Kinase (EC 2.7.1.33), encoded by 1028307.3.peg.1608.
- D-4-Phosphopantothenate + ATP + L-cysteine -> N-((R)-4-Phosphopantothenoyl)-L-cysteine + AMP + H+ + Diphosphate in the cytosol. Phosphopantothenate-Cysteine Ligase (EC 6.3.2, 6.3.2.5), encoded by 1028307.3.peg.1274.
- N-((R)-4-Phosphopantothenoyl)-L-cysteine + H+ -> CO2 + Pantetheine 4-phosphate in the cytosol. Phosphopantothenoylcysteine Decarboxylase (EC 4.1.1.36), encoded by 1028307.3.peg.1274.
- ATP + H+ + Pantetheine 4-phosphate -> Dephospho-CoA + Diphosphate in the cytosol. Phosphopantetheine Adenylyltransferase (Ec 2.7.7.3), encoded by 1028307.3.peg.1269.
- ATP + Dephospho-CoA -> ADP + CoA + H+ in the cytosol. Dephospho Coenzyme A Kinase (EC 2.7.1.24), encoded by 1028307.3.peg.2258.
- D-4-Phosphopantothenate + CTP + L-cysteine -> N-((R)-4-Phosphopantothenoyl)-L-cysteine + CMP + H+ + Diphosphate in the cytosol. (R)-4-Phosphopantothenate:L-Cysteine Ligase Ec:6.3.2.5, encoded by g.55.peg.414.
- apoprotein + CoA -> acyl carrier protein + H+ + adenosine 3,5-bismonophosphate(4-) in the cytosol. acyl-carrier protein synthase (EC 2.7.8.7), encoded by g.55.peg.1289 or g.55.peg.86.
- acyl carrier protein + H2O -> apoprotein + H+ + Pantetheine 4-phosphate in the cytosol. [acyl-carrier-protein] phosphodiesterase (EC 3.1.4.14), encoded by g.55.peg.1185.

Subsystem: CoA synthesis